# Cardiolipin Biosynthesis CL(a-13:0/i-13:0/a-17:0/a-21:0) (SMP0045635, PW046541)

Organism: Homo sapiens
Category: Disease

## Description
Cardiolipin (CL) is an important component of the inner mitochondrial membrane where it constitutes about 20% of the total lipid composition. It is essential for the optimal function of numerous enzymes that are involved in mitochondrial energy metabolism. (Wikipedia) Cardiolipin biosynthesis occurs mainly in the mitochondria, but there also exists an alternative synthesis route for CDP-diacylglycerol that takes place in the endoplasmic reticulum. This second route may supplement this pathway. All membrane-localized enzymes are coloured dark green in the image. First, dihydroxyacetone phosphate (or glycerone phosphate) from glycolysis is used by the cytosolic enzyme glycerol-3-phosphate dehydrogenase [NAD(+)] to synthesize sn-glycerol 3-phosphate. Second, the mitochondrial outer membrane enzyme glycerol-3-phosphate acyltransferase esterifies an acyl-group to the sn-1 position of sn-glycerol 3-phosphate to form 1-acyl-sn-glycerol 3-phosphate (lysophosphatidic acid or LPA). Third, the enzyme 1-acyl-sn-glycerol-3-phosphate acyltransferase converts LPA into phosphatidic acid (PA or 1,2-diacyl-sn-glycerol 3-phosphate) by esterifying an acyl-group to the sn-2 position of the glycerol backbone. PA is then transferred to the inner mitochondrial membrane to continue cardiolipin synthesis. Fourth, magnesium-dependent phosphatidate cytidylyltransferase catalyzes the conversion of PA into CDP-diacylglycerol. Fifth, CDP-diacylglycerol--glycerol-3-phosphate 3-phosphatidyltransferase synthesizes phosphatidylglycerophosphate (PGP). Sixth, phosphatidylglycerophosphatase and protein-tyrosine phosphatase dephosphorylates PGP to form phosphatidylglycerol (PG). Last, cardiolipin synthase catalyzes the synthesis of cardiolipin by transferring a phosphatidyl group from a second CDP-diacylglycerol to PG. It requires a divalent metal cation cofactor. Newly synthesized cardiolipins undergo remodeling, a process carried out by the enzyme tafazzin. A mutated tafazzin gene disrupts this post-synthetic remodeling and causes Barth syndrome (BTHS), an X-linked human disease (PMID: 16973164). BTHS patients seem to lack acyl specificity and consequently, many potential cardiolipin species can exist (PMID: 16226238).

## Proteins
Phosphatidate cytidylyltransferase 2 (CDS2, O95674); Cardiolipin synthase (CRLS1, Q9UJA2); CDP-diacylglycerol--glycerol-3-phosphate 3-phosphatidyltransferase, mitochondrial (PGS1, Q32NB8); Glycerol-3-phosphate acyltransferase 1, mitochondrial (GPAM, Q9HCL2); Glycerol-3-phosphate dehydrogenase [NAD(+)], cytoplasmic (GPD1, P21695); Phosphatidylglycerophosphatase and protein-tyrosine phosphatase 1 (PTPMT1, Q8WUK0); 1-acyl-sn-glycerol-3-phosphate acyltransferase epsilon (AGPAT5, Q9NUQ2)

## Metabolites
Anteisotridecanoyl-CoA; CDP-DG(a-13:0/i-13:0); CDP-DG(a-17:0/a-21:0); CL(a-13:0/i-13:0/a-17:0/a-21:0); Coenzyme A; Cytidine monophosphate; Cytidine triphosphate; Dihydroxyacetone phosphate; Glycerol 3-phosphate; Hydrogen Ion; Isotridecanoyl-CoA; LPA(a-13:0/0:0); NAD; NADH; PA(a-13:0/i-13:0); PG(a-13:0/i-13:0); PGP(a-13:0/i-13:0); Phosphate; Pyrophosphate; Water

## Reactions and transport
1. NADH + Dihydroxyacetone phosphate + Hydrogen Ion => NAD + Glycerol 3-phosphate; catalyst: Glycerol-3-phosphate dehydrogenase [NAD(+)], cytoplasmic (GPD1)
2. Anteisotridecanoyl-CoA + Glycerol 3-phosphate => Coenzyme A + LPA(a-13:0/0:0); catalyst: Glycerol-3-phosphate acyltransferase 1, mitochondrial (GPAM)
3. LPA(a-13:0/0:0) + Isotridecanoyl-CoA => Coenzyme A + PA(a-13:0/i-13:0); catalyst: 1-acyl-sn-glycerol-3-phosphate acyltransferase epsilon (AGPAT5)
4. Cytidine triphosphate + PA(a-13:0/i-13:0) => CDP-DG(a-13:0/i-13:0) + Pyrophosphate; catalyst: Phosphatidate cytidylyltransferase 2 (CDS2); EC 2.7.7.41
5. CDP-DG(a-13:0/i-13:0) + Glycerol 3-phosphate => Cytidine monophosphate + PGP(a-13:0/i-13:0); catalyst: CDP-diacylglycerol--glycerol-3-phosphate 3-phosphatidyltransferase, mitochondrial (PGS1); EC 2.7.8.5
6. PGP(a-13:0/i-13:0) + Water => PG(a-13:0/i-13:0) + Phosphate; catalyst: Phosphatidylglycerophosphatase and protein-tyrosine phosphatase 1 (PTPMT1)
7. CDP-DG(a-17:0/a-21:0) + PG(a-13:0/i-13:0) => Cytidine monophosphate + CL(a-13:0/i-13:0/a-17:0/a-21:0); catalyst: Cardiolipin synthase (CRLS1)

## Linked pathways
Glycolysis via Dihydroxyacetone phosphate

## References
PMID 16678169, PMID 21173190, PMID 22409430, PMID 18238778, PMID 16460752, PMID 24549054, PMID 7772607, PMID 14702039, PMID 17974005